One subsystem of AGORA2 Staphylococcus aureus M1255, a genome-scale metabolic model of Staphylococcus aureus M1255, version 2.01: 21 reactions and 21 genes.

1. aconitase (half-reaction A, Citrate hydro-lyase), EC 4.2.1.3
   Citrate <=> cis-Aconitate + Water  (cytosol)
   Genes: U7G_RS10035 and unknown gene
   MetaNetX MNXR443

2. aconitase (half-reaction B, Isocitrate hydro-lyase), EC 4.2.1.3
   cis-Aconitate + Water <=> Isocitrate  (cytosol)
   Genes: unknown gene and U7G_RS10035
   MetaNetX MNXR30609

3. isocitrate dehydrogenase NAD irreversible
   Isocitrate + Nicotinamide adenine dinucleotide => 2-Oxoglutarate + Carbon dioxide + Nicotinamide adenine dinucleotide - reduced  (cytosol)

4. 2-oxoglutarate synthase (rev), EC 1.2.7.3
   Carbon dioxide + Reduced ferredoxin + Succinyl-CoA <=> 2-Oxoglutarate + Coenzyme A + Oxidized ferredoxin + proton  (cytosol)
   Genes: U7G_RS09695 or U7G_RS09700
   MetaNetX MNXR84838

5. 2-oxoglutarate dehydrogenase, EC 1.2.4.2
   2-Oxoglutarate + proton + Thiamine diphosphate => 3-Carboxy-1-hydroxypropyl-ThPP + Carbon dioxide  (cytosol)
   Genes: 1158481.3.1363_12.peg or 1158481.3.1364_11.peg
   MetaNetX MNXR70375

6. 3-Carboxy-1-hydroxypropyl-ThPP:lipoamide, EC 1.2.4.2
   3-Carboxy-1-hydroxypropyl-ThPP + lipoamide <=> S-Succinyldihydrolipoamide + Thiamine diphosphate  (cytosol)
   Genes: 1158481.3.1363_12.peg or 1158481.3.1364_11.peg
   MetaNetX MNXR79613

7. Isocitrate Dehydrogenase (NADP), EC 1.1.1.42
   Isocitrate + Nicotinamide adenine dinucleotide phosphate => 2-Oxoglutarate + Carbon dioxide + Nicotinamide adenine dinucleotide phosphate - reduced  (cytosol)
   Genes: 1158481.3.1711_7.peg

8. Oxaloacetate synthase, reversible, EC 2.3.3.1, 2.3.3.3, 4.1.3.7
   Citrate + Coenzyme A + proton <=> Acetyl-CoA + Water + Oxaloacetate  (cytosol)
   Genes: 1158481.3.1712.peg
   MetaNetX MNXR1298

9. Malate Dehydrogenase, EC 1.1.1.299, 1.1.1.37
   L-malate + Nicotinamide adenine dinucleotide <=> proton + Nicotinamide adenine dinucleotide - reduced + Oxaloacetate  (cytosol)
   Genes: 1158481.3.185_38.peg
   Rhea 21435; KEGG R00342; MetaNetX MNXR101439

10. phosphoenolpyruvate carboxykinase, EC 4.1.1.49
   ATP + Oxaloacetate => ADP + Carbon dioxide + Phosphoenolpyruvate  (cytosol)
   Genes: 1158481.3.1802_20.peg

11. succinate dehyrdogenase, EC 1.3.99.1
   Flavin adenine dinucleotide reduced + Ubiquinone-8 <=> Flavin adenine dinucleotide oxidized + Ubiquinol-8  (cytosol)
   Genes: (U7G_RS08940 and U7G_RS08935) or U7G_RS08930
   MetaNetX MNXR84240

12. fumarate reductase, EC 1.3.99.1
   Fumarate + Ubiquinol-8 => Ubiquinone-8 + Succinate  (cytosol)

13. succinate dehydrogenase, EC 1.3.5.2
   Flavin adenine dinucleotide oxidized + Succinate <=> Flavin adenine dinucleotide reduced + Fumarate  (cytosol)
   Genes: U7G_RS08930 and U7G_RS08935 and U7G_RS08940
   MetaNetX MNXR82874

14. Fumarase, EC 4.2.1.2
   Fumarate + Water <=> L-malate  (cytosol)
   Genes: 1158481.3.1865_36.peg
   Rhea 12463; KEGG R01082; MetaNetX MNXR99705

15. (S)-Malate:FAD oxidoreductase, irreversible
   Flavin adenine dinucleotide oxidized + L-malate => Flavin adenine dinucleotide reduced + Oxaloacetate  (cytosol)
   Genes: U7G_RS15830 or U7G_RS17150

16. Malate dehydrogenase (ubiquinone 8 as acceptor), EC 1.1.5.4
   L-malate + Ubiquinone-8 => Oxaloacetate + Ubiquinol-8  (cytosol)
   Genes: 1158481.3.2352_40.peg
   MetaNetX MNXR69427

17. Malate dehydrogenase (menaquinone 8 as acceptor), EC 1.1.5.4
   L-malate + Menaquinone 8 => Menaquinol 8 + Oxaloacetate  (cytosol)
   Genes: 1158481.3.2352_40.peg
   MetaNetX MNXR26688

18. succinate dehydrogenase (irreversible), EC 1.3.5.2
   Ubiquinone-8 + Succinate => Fumarate + Ubiquinol-8  (cytosol)
   Genes: 1158481.3.1089_32.peg or 1158481.3.1090_27.peg or 1158481.3.1091_28.peg
   MetaNetX MNXR69008

19. succinate dehydrogenase (irreversible) (menaquinone8)
   Menaquinone 8 + Succinate => Fumarate + Menaquinol 8  (cytosol)
   Genes: 1158481.3.1089_32.peg or 1158481.3.1090_27.peg or 1158481.3.1091_28.peg

20. succinyl-CoA synthetase (ADP-forming), EC 6.2.1.5
   ATP + Coenzyme A + Succinate <=> ADP + hydrogenphosphate + Succinyl-CoA  (cytosol)
   Genes: 1158481.3.1192_21.peg or 1158481.3.1193_20.peg
   MetaNetX MNXR4958

21. succinyl-CoA:enzyme N6-(dihydrolipoyl)lysine S-succinyltransferase, irreversible
   dihydrolipoamide + Succinyl-CoA => S-Succinyldihydrolipoamide + Coenzyme A  (cytosol)
   Genes: 1158481.3.1363_12.peg or 1158481.3.1364_11.peg

Genes: 1158481.3.1363_12.peg, 1158481.3.1364_11.peg, U7G_RS10035, 1158481.3.1865_36.peg, 1158481.3.1711_7.peg, U7G_RS15830, U7G_RS17150, 1158481.3.185_38.peg, 1158481.3.2352_40.peg, 1158481.3.1712.peg, U7G_RS09695, U7G_RS09700, 1158481.3.1802_20.peg, U7G_RS08930, U7G_RS08935, U7G_RS08940, 1158481.3.1089_32.peg, 1158481.3.1090_27.peg, 1158481.3.1091_28.peg, 1158481.3.1192_21.peg, 1158481.3.1193_20.peg

Subsystem: Citric acid cycle